KBase model GCF_000025405.2: Sulfur metabolism
Organism: Pantoea ananatis LMG 20103
5 reactions and 7 genes.
The model file names no subsystems; reactions are grouped by the subsystem or pathway that their identifiers have in BiGG, VMH, KEGG or MetaCyc, so a group may be only a fragment of its pathway.

reaction | equation | compartment | EC | gene rule | PMID
AMP,sulfite:thioredoxin-disulfide oxidoreductase(adenosine-5'-phosphosulfate-forming) | APS + trdrd => AMP + H+ + Sulfite + trdox | cytosol | 1.8.4.10 | PANA_RS15560 and PANA_RS02710 | -
thiosulfate:cyanide sulfurtranserase | HCN + H2S2O3 <=> H+ + Sulfite + Thiocyanate | cytosol | 2.8.1.1 | PANA_RS18750 | -
hydrogen-sulfide:NADP+ oxidoreductase | 3 H2O + 3 NADP + H2S <=> 3 NADPH + 3 H+ + Sulfite | cytosol | 1.8.1.2, 1.8.2.2 | PANA_RS15570 and PANA_RS15565 and PANA_RS02180 | -
adenosine 3',5'-bisphosphate,sulfite:oxidized-thioredoxin oxidoreductase (3'-phosphoadenosine-5'-phosphosulfate -forming) | 3-phosphoadenylylsulfate + trdrd => Adenosine 3-5-bisphosphate + H+ + Sulfite + trdox | cytosol | 1.8.4.8 | PANA_RS15560 and PANA_RS02710 | -
FMNH2-dependent monooxygenase (methanesulfonate) | O2 + FMNH2 + methanesulfonate => H2O + FMN + Formaldehyde + H+ + Sulfite | cytosol | 1.14.14.34 | PANA_RS11395 | -

Genes: PANA_RS15560, PANA_RS02710, PANA_RS18750, PANA_RS11395, PANA_RS15570, PANA_RS15565, PANA_RS02180